AGORA2 Streptococcus pneumoniae EU NP04: Thiamine metabolism
Organism: Streptococcus pneumoniae EU NP04
9 reactions and 12 genes.

1. tRNA uracil 4-sulfurtransferase
   Adenylyl-[ThiS protein] + S-sulfanylcysteine-[IscS protein] + NADPH <-> AMP + HS-[IscS protein] + NADP+ + Thiocarboxy-[ThiS protein]  (cytosol)
   Genes: 760880.3.942_15.peg

2. thiazole phosphate synthesis
   ATP + L-cysteine + 1-deoxy-D-xylulose 5-phosphate + L-tyrosine -> 4-Hydroxy-benzyl alcohol + 4-Methyl-5-(2-phosphoethyl)-thiazole + L-alanine + AMP + CO2 + H2O + H+ + Diphosphate  (cytosol)
   Genes: unknown gene and CN48_RS08860 and unknown genes

3. thiamine-phosphate diphosphorylase, EC 2.5.1.3
   2-Methyl-4-amino-5-hydroxymethylpyrimidine diphosphate + 4-Methyl-5-(2-phosphoethyl)-thiazole + H+ -> Diphosphate + Thiamin monophosphate  (cytosol)
   Genes: CN48_RS07125 or CN48_RS07160

4. Thiamine-phosphate diphosphorylase
   2-Methyl-4-amino-5-hydroxymethylpyrimidine diphosphate + 4-Methyl-5-[2-(phosphonooxy)ethyl]-1,3-thiazole-2-carboxylate + 2 H+ <-> CO2 + Diphosphate + Thiamin monophosphate  (cytosol)
   Genes: 760880.3.785_5.peg or 760880.3.792_5.peg

5. Thiamin Pyrophosphokinase (Ec 2.7.6.2)
   ATP + Thiamin -> AMP + H+ + Thiamine diphosphate  (cytosol)
   Genes: CN48_RS03485

6. thiaminase, EC 3.5.99.2
   H2O + Thiamin -> 4-Amino-5-hydroxymethyl-2-methylpyrimidine + 4-Methyl-5-(2-hydroxyethyl)-thiazole + H+  (cytosol)
   Genes: CN48_RS07145

7. hydroxymethylpyrimidine kinase (ATP), EC 2.7.1.49
   4-Amino-5-hydroxymethyl-2-methylpyrimidine + ATP -> 4-Amino-2-methyl-5-phosphomethylpyrimidine + ADP + H+  (cytosol)
   Genes: CN48_RS07165

8. phosphomethylpyrimidine kinase, EC 2.7.4.7
   4-Amino-2-methyl-5-phosphomethylpyrimidine + ATP -> 2-Methyl-4-amino-5-hydroxymethylpyrimidine diphosphate + ADP  (cytosol)
   Genes: 760880.3.793_18.peg

9. hydroxyethylthiazole kinase, EC 2.7.1.50
   4-Methyl-5-(2-hydroxyethyl)-thiazole + ATP -> 4-Methyl-5-(2-phosphoethyl)-thiazole + ADP + H+  (cytosol)
   Genes: CN48_RS07155 or CN48_RS07120

Genes: CN48_RS07155, CN48_RS07120, CN48_RS07165, 760880.3.793_18.peg, 760880.3.942_15.peg, CN48_RS08860, CN48_RS03485, CN48_RS07145, CN48_RS07125, CN48_RS07160, 760880.3.785_5.peg, 760880.3.792_5.peg